Path2Models BMID000000141807: Vitamin B6 metabolism
Organism: Methylobacterium sp. (strain 4-46)
24 reactions and 21 genes.
The model assigns no subsystems; reactions are grouped by the KEGG pathway of their KEGG reaction, so a group may be only a fragment of its pathway. Arrows are two-way because the pipeline did not curate directions.

1. Pyridoxamine-5'-phosphate:oxygen oxidoreductase (deaminating) (MNXR4532_i), EC 1.4.3.5
   H2O + pyridoxamine 5'-phosphate(1-) + dioxygen <-> NH4(+) + pyridoxal 5'-phosphate + hydrogen peroxide  (intracellular)
   Genes: M446_2100 or MetaCyc_GI2I_225_MONOMER or MetaCyc_GI2I_419_MONOMER or MetaCyc_GI2I_1355_MONOMER or MetaCyc_GI2I_1530_MONOMER or MetaCyc_GI2I_3057_MONOMER or MetaCyc_GI2I_5934_MONOMER or MetaCyc_GI2I_2112_MONOMER

2. Pyridoxamine:oxygen oxidoreductase (deaminating) (MNXR14875_i), EC 1.4.3.5
   H2O + dioxygen + pyridoxaminium(1+) <-> NH4(+) + hydrogen peroxide + pyridoxal  (intracellular)
   Genes: M446_2100

3. 2-(Acetamidomethylene)succinate amidohydrolase (deaminating, decarboxylating) (MNXR6534_i), EC 3.5.1.29
   H(+) + 2-(acetamidomethylidene)succinate(2-) + 2 H2O <-> CO(2) + NH4(+) + 4-oxobutanoate + acetate  (intracellular)

4. R07406 (MNXR60406_i), EC 1.1.1.262
   2 H(+) + (2S)-2-amino-3-oxo-4-(phosphonatooxy)butanoate <-> 3-ammonio-2-oxopropyl phosphate(1-) + CO(2)  (intracellular)

5. pyridoxine 5'-phosphate synthase (MNXR8716_i), EC 2.6.99.2
   H(+) + 2 H2O + pyridoxine 5'-phosphate(2-) + phosphate <-> 3-ammonio-2-oxopropyl phosphate(1-) + 1-deoxy-D-xylulose 5-phosphate(2-)  (intracellular)
   Genes: M446_6617 or MetaCyc_GI2I_6698_MONOMER

6. 3-Hydroxy-2-methylpyridine-4,5-dicarboxylate 4-carboxy-lyase (MNXR7050_i), EC 4.1.1.51
   H(+) + 5-hydroxy-6-methylpyridine-3,4-dicarboxylate <-> CO(2) + 5-hydroxy-6-methylpyridine-3-carboxylate  (intracellular)

7. 3-hydroxy-2-methylpyridine-5-carboxylate,NADPH:oxygen oxidoreductase (decyclizing) (MNXR7515_i), EC 1.14.12.4
   5-hydroxy-6-methylpyridine-3-carboxylate + dioxygen + NADPH <-> 2-(acetamidomethylidene)succinate(2-) + NADP(+)  (intracellular)

8. Pyridoxine:NADP+ 4-oxidoreductase (MNXR6914_i), EC 1.1.1.65
   H(+) + pyridoxal + NADPH <-> pyridoxine + NADP(+)  (intracellular)
   Genes: M446_2100

9. ATP:pyridoxine 5'-phosphotransferase (MNXR4539_i), EC 2.7.1.-, 2.7.1.35
   H(+) + pyridoxine 5'-phosphate(2-) + ADP <-> ATP + pyridoxine  (intracellular)
   Genes: M446_1429

10. Pyridoxine:oxygen oxidoreductase (deaminating) (MNXR4540_i), EC 1.1.3.12, 1.4.3.5
   dioxygen + pyridoxine <-> hydrogen peroxide + pyridoxal  (intracellular)
   Genes: M446_2100 or MetaCyc_GI2I_4768_MONOMER

11. ATP:pyridoxal 5'-phosphotransferase (MNXR4538_i), EC 2.7.1.35
   H(+) + pyridoxal 5'-phosphate + ADP <-> ATP + pyridoxal  (intracellular)
   Genes: M446_1429

12. pyridoxal-5'-phosphate phosphohydrolase (MNXR4543_i), EC 3.1.3.74
   pyridoxal + phosphate <-> pyridoxal 5'-phosphate + H2O  (intracellular)
   Genes: M446_1429

13. Pyridoxine 5-phosphate:oxygen oxidoreductase (MNXR4138_i), EC 1.4.3.5
   dioxygen + pyridoxine 5'-phosphate(2-) <-> pyridoxal 5'-phosphate + hydrogen peroxide  (intracellular)
   Genes: M446_2100 or MetaCyc_GI2I_2112_MONOMER

14. Pyridoxal:NAD+ 4-oxidoreductase (MNXR6819_i), EC 1.1.1.107
   H(+) + NADH(2-) + 4-pyridoxolactone <-> pyridoxal + NAD(+)  (intracellular)
   Genes: MetaCyc_GI2I_3227_MONOMER

15. NAD-dependent threonine 4-phosphate dehydrogenase (MNXR56517_i), EC 1.1.1.262
   2 H(+) + NADH(2-) + (2S)-2-amino-3-oxo-4-(phosphonatooxy)butanoate <-> 4-(phosphonooxy)-L-threonine + NAD(+)  (intracellular)
   Genes: M446_5101 or MetaCyc_GI2I_5156_MONOMER

16. 4-phospho-D-erythronate:NAD+ 2-oxidoreductase (MNXR4160_i), EC 1.1.1.290
   H(+) + NADH(2-) + (R)-3-hydroxy-2-oxo-4-(phosphonatoooxy)butanoate <-> 4-O-phosphonato-D-erythronate(3-) + NAD(+)  (intracellular)
   Genes: MetaCyc_GI2I_6470_MONOMER

17. D-erythrose 4-phosphate:NAD+ oxidoreductase (MNXR1822_i), EC 1.2.1.72
   H2O + D-erythrose 4-phosphate(2-) + NAD(+) <-> 2 H(+) + NADH(2-) + 4-O-phosphonato-D-erythronate(3-)  (intracellular)
   Genes: MetaCyc_GI2I_6069_MONOMER

18. O-Phospho-4-hydroxy-L-threonine phospho-lyase (adding water) (MNXR239_i), EC 4.2.3.1
   H2O + 4-(phosphonooxy)-L-threonine <-> 4-hydroxy-L-threonine + phosphate  (intracellular)
   Genes: M446_2341

19. O-Phospho-4-hydroxy-L-threonine:2-oxoglutarate aminotransferase (MNXR32039_i), EC 2.6.1.52
   2-oxoglutarate + 4-(phosphonooxy)-L-threonine <-> (R)-3-hydroxy-2-oxo-4-(phosphonatoooxy)butanoate + L-glutamate  (intracellular)
   Genes: M446_6395 or MetaCyc_GI2I_6471_MONOMER

20. Pyridoxamine:pyruvate aminotransferase (MNXR8229_i), EC 2.6.1.30
   pyruvate + pyridoxaminium(1+) <-> pyridoxal + L-alanine zwitterion  (intracellular)

21. pyridoxine-5'-phosphate phosphohydrolase (MNXR4141_i), EC 3.1.3.74
   H2O + pyridoxine 5'-phosphate(2-) <-> pyridoxine + phosphate  (intracellular)
   Genes: M446_1429

22. ATP:pyridoxal 5'-phosphotransferase (MNXR4534_i), EC 2.7.1.35
   H(+) + pyridoxamine 5'-phosphate(1-) + ADP <-> ATP + pyridoxaminium(1+)  (intracellular)
   Genes: M446_1429 or MetaCyc_GI2I_1439_MONOMER

23. pyridoxamine-5'-phosphate phosphohydrolase (MNXR3064_i), EC 3.1.3.74
   H2O + pyridoxamine 5'-phosphate(1-) <-> pyridoxaminium(1+) + phosphate  (intracellular)
   Genes: M446_1429

24. 4-Pyridoxolactone lactonohydrolase (MNXR6263_i), EC 3.1.1.27
   H(+) + 4-pyridoxate <-> 4-pyridoxolactone + H2O  (intracellular)